One subsystem of Lactobacillus gastricus PS3 (Tjmoutinho/Lactobacillus), a genome-scale metabolic model of Limosilactobacillus gastricus PS3: 13 reactions and 8 genes.
The model file names no subsystems; reactions are grouped by the subsystem or pathway that their identifiers have in BiGG, VMH, KEGG or MetaCyc, so a group may be only a fragment of its pathway.

1. ATP:pantothenate 4'-phosphotransferase, EC 2.7.1.33
   ATP + PAN <=> ADP + H+ + 4-phosphopantothenate  (cytosol)
   Genes: 1144300_._3_._peg_._974 or 1144300_._3_._peg_._974

2. (R)-4'-Phosphopantothenate:L-cysteine ligase, EC 6.3.2.5
   CTP + L-Cysteine + 4-phosphopantothenate => PPi + CMP + 2 H+ + (R)-4'-Phosphopantothenoyl-L-cysteine  (cytosol)
   Genes: 1144300_._3_._peg_._1132

3. ATP:pantothenate 4'-phosphotransferase, EC 2.7.1.33
   ATP + N-Pantothenoylcysteine <=> ADP + H+ + (R)-4'-Phosphopantothenoyl-L-cysteine  (cytosol)
   Genes: 1144300_._3_._peg_._974

4. N-[(R)-4'-Phosphopantothenoyl]-L-cysteine carboxy-lyase, EC 4.1.1.36
   H+ + (R)-4'-Phosphopantothenoyl-L-cysteine => CO2 + Phosphopantetheine  (cytosol)
   Genes: 1144300_._3_._peg_._1132 and 1144300_._3_._peg_._1132

5. ATP:pantetheine-4'-phosphate adenylyltransferase, EC 2.7.7.3
   ATP + Phosphopantetheine <=> PPi + Dephospho-CoA  (cytosol)
   Genes: 1144300_._3_._peg_._1807

6. ATP:dephospho-CoA 3'-phosphotransferase, EC 2.7.1.24
   ATP + Dephospho-CoA => ADP + CoA + H+  (cytosol)
   Genes: 1144300_._3_._peg_._228

7. ATP:pantothenate 4'-phosphotransferase, EC 2.7.1.33, 2.7.1.34
   ATP + Pantetheine <=> ADP + H+ + Phosphopantetheine  (cytosol)
   Genes: 1144300_._3_._peg_._974

8. (R)-4'-Phosphopantothenate:L-cysteine ligase, EC 6.3.2.5, 6.3.2.51
   ATP + L-Cysteine + 4-phosphopantothenate => PPi + AMP + 2 H+ + (R)-4'-Phosphopantothenoyl-L-cysteine  (cytosol)
   Genes: 1144300_._3_._peg_._1132

9. (R)-Pantoate:NADP+ 2-oxidoreductase, EC 1.1.1.169
   NADP + Pantoate <=> NADPH + H+ + 2-Dehydropantoate  (cytosol)
   Genes: (1144300_._3_._peg_._1625 or 1144300_._3_._peg_._594) or (1144300_._3_._peg_._1625 or 1144300_._3_._peg_._594)

10. 5,10-Methylenetetrahydrofolate:3-methyl-2-oxobutanoate hydroxymethyltransferase, EC 2.1.2.11
   H2O + 3-Methyl-2-oxobutanoate + 5-10-Methylenetetrahydrofolate <=> Tetrahydrofolate + 2-Dehydropantoate  (cytosol)
   Genes: 1144300_._3_._peg_._1253

11. 2,3-Dihydroxy-3-methylbutanoate:NADP+ oxidoreductase (isomerizing), EC 1.1.1.86
   NADPH + H+ + ALCTT => NADP + 2,3-Dihydroxy-isovalerate  (cytosol)

12. 2,3-Dihydroxy-3-methylbutanoate hydro-lyase, EC 4.2.1.9
   2,3-Dihydroxy-isovalerate => H2O + 3-Methyl-2-oxobutanoate  (cytosol)
   Genes: 1144300_._3_._peg_._1566

13. CoA:apo-[acyl-carrier-protein] pantetheinephosphotransferase, EC 2.7.8.-, 2.7.8.7
   CoA + apo-ACP => Adenosine 3-5-bisphosphate + ACP  (cytosol)

Genes: 1144300_._3_._peg_._1132, 1144300_._3_._peg_._1566, 1144300_._3_._peg_._228, 1144300_._3_._peg_._1807, 1144300_._3_._peg_._974, 1144300_._3_._peg_._1625, 1144300_._3_._peg_._594, 1144300_._3_._peg_._1253

Subsystem: Pantothenate and CoA biosynthesis